model_lipids_cyano_yo (Apolinario8/UC_projeto): BOIMMG (PC) (part 2 of 3)
Organism: an organism or community that the file does not name
229 reactions.

- H2O + 1,2-dioctadecanoyl-sn-glycero-3-phosphocholine -> 1-octadecanoyl-sn-glycero-3-phosphocholine + H+ + Octadecanoic acid in the cytop. H2O + 1,2-dioctadecanoyl-sn-glycero-3-phosphocholine => H+ + Octadecanoic acid + 1-octadecanoyl-sn-glycero-3-phosphocholine (EC 3.1.1.4), no gene assigned.
- 1-(9Z,12Z-octadecadienoyl)-2-tetradecanoyl-sn-glycerol + CDP-choline -> 1-(9Z,12Z-octadecadienoyl)-2-tetradecanoyl-sn-glycero-3-phosphocholine + CMP + H+ in the cytop. 1,2-Diacyl-sn-glycerol + CDP-choline => CMP + H+ + Phosphatidylcholine (EC 2.7.8.2), no gene assigned.
- Oxygen + 2 H+ + 1-(9Z,12Z-octadecadienoyl)-2-tetradecanoyl-sn-glycero-3-phosphocholine + Ferrocytochrome b5 -> 1-(9Z,12Z,15Z-octadecatrienoyl)-2-tetradecanoyl-sn-glycero-3-phosphocholine + 2 H2O + Ferricytochrome b5 in the cytop. Oxygen + 2 H+ + Ferrocytochrome b5 + 1-(9Z,12Z-octadecadienoyl)-2-tetradecanoyl-sn-glycero-3-phosphocholine => 2 H2O + Ferricytochrome b5 + 1-(9Z,12Z,15Z-octadecatrienoyl)-2-tetradecanoyl-sn-glycero-3-phosphocholine (EC 1.14.19.36), no gene assigned.
- 1,2-dihexadecanoyl-sn-glycero-3-phosphoethanolamine + S-Adenosyl-L-methionine -> 1,2-dihexadecanoyl-sn-glycero-3-phospho-N-methylethanolamine + S-Adenosyl-L-homocysteine + H+ in the cytop. S-Adenosyl-L-methionine + 1,2-dihexadecanoyl-sn-glycero-3-phosphoethanolamine => S-Adenosyl-L-homocysteine + H+ + 1,2-dihexadecanoyl-sn-glycero-3-phospho-N-methylethanolamine (EC 2.1.1.17), no gene assigned.
- 1,2-dihexadecanoyl-sn-glycero-3-phospho-N-methylethanolamine + S-Adenosyl-L-methionine -> PE-NMe2(16:0/16:0) + S-Adenosyl-L-homocysteine + H+ in the cytop. 1,2-dihexadecanoyl-sn-glycero-3-phospho-N-methylethanolamine + S-Adenosyl-L-methionine => S-Adenosyl-L-homocysteine + H+ + PE-NMe2(16:0/16:0) (EC 2.1.1.71), no gene assigned.
- PE-NMe2(16:0/16:0) + S-Adenosyl-L-methionine -> S-Adenosyl-L-homocysteine + 1,2-dihexadecanoyl-sn-glycero-3-phosphocholine + H+ in the cytop. S-Adenosyl-L-methionine + Phosphatidyl-N-dimethylethanolamine => S-Adenosyl-L-homocysteine + H+ + Phosphatidylcholine (EC 2.1.1.71), no gene assigned.
- 1-(9Z,12Z-octadecadienoyl)-2-(9Z,12Z,15Z-octadecatrienoyl)-sn-glycero-3-phosphoethanolamine + S-Adenosyl-L-methionine -> CPD-405 ((9Z,12Z,15Z)-octadecatrienoate) ((9Z,12Z)-octadecadienoate) + S-Adenosyl-L-homocysteine + H+ in the cytop. S-Adenosyl-L-methionine + Phosphatidylethanolamine => S-Adenosyl-L-homocysteine + H+ + Phosphatidyl-N-methylethanolamine (EC 2.1.1.17), no gene assigned.
- CPD-405 ((9Z,12Z,15Z)-octadecatrienoate) ((9Z,12Z)-octadecadienoate) + S-Adenosyl-L-methionine -> CPD-160 ((9Z,12Z,15Z)-octadecatrienoate) ((9Z,12Z)-octadecadienoate) + S-Adenosyl-L-homocysteine + H+ in the cytop. S-Adenosyl-L-methionine + Phosphatidyl-N-methylethanolamine => S-Adenosyl-L-homocysteine + H+ + Phosphatidyl-N-dimethylethanolamine (EC 2.1.1.71), no gene assigned.
- CPD-160 ((9Z,12Z,15Z)-octadecatrienoate) ((9Z,12Z)-octadecadienoate) + S-Adenosyl-L-methionine -> 1-(9Z,12Z-octadecadienoyl)-2-(9Z,12Z,15Z-octadecatrienoyl)-sn-glycero-3-phosphocholine + H+ + S-Adenosyl-L-homocysteine in the cytop. S-Adenosyl-L-methionine + Phosphatidyl-N-dimethylethanolamine => S-Adenosyl-L-homocysteine + H+ + Phosphatidylcholine (EC 2.1.1.71), no gene assigned.
- 1-(9Z,12Z-octadecadienoyl)-2-(9Z,12Z,15Z-octadecatrienoyl)-sn-glycero-3-phosphocholine + Oxygen + 2 H+ + Ferrocytochrome b5 -> 1,2-di-(9Z,12Z,15Z-octadecatrienoyl)-sn-glycero-3-phosphocholine + 2 H2O + Ferricytochrome b5 in the cytop. Oxygen + 2 H+ + Ferrocytochrome b5 + 1-(9Z,12Z-octadecadienoyl)-2-(9Z,12Z,15Z-octadecatrienoyl)-sn-glycero-3-phosphocholine => 2 H2O + Ferricytochrome b5 + 1,2-di-(9Z,12Z,15Z-octadecatrienoyl)-sn-glycero-3-phosphocholine (EC 1.14.19.36), no gene assigned.
- 1-(9Z,12Z-octadecadienoyl)-2-(9Z,12Z,15Z-octadecatrienoyl)-sn-glycero-3-phosphocholine + H2O -> 1-(9Z,12Z-octadecadienoyl)-sn-glycero-3-phosphocholine + H+ + (9Z,12Z,15Z)-Octadecatrienoic acid in the cytop. 1-(9Z,12Z-octadecadienoyl)-2-(9Z,12Z,15Z-octadecatrienoyl)-sn-glycero-3-phosphocholine + H2O => 1-(9Z,12Z-octadecadienoyl)-sn-glycero-3-phosphocholine + H+ + (9Z,12Z,15Z)-Octadecatrienoic acid (EC 3.1.1.4), no gene assigned.
- Linoleoyl-CoA + 1-(9Z,12Z-octadecadienoyl)-sn-glycero-3-phosphocholine <-> CoA + 1,2-di-(9Z,12Z-octadecadienoyl)-sn-glycero-3-phosphocholine in the cytop. 1-(9Z,12Z-octadecadienoyl)-sn-glycero-3-phosphocholine + Linoleoyl-CoA <=> CoA + 1,2-di-(9Z,12Z-octadecadienoyl)-sn-glycero-3-phosphocholine, no gene assigned.
- H2O + 1,2-di-(9Z,12Z-octadecadienoyl)-sn-glycero-3-phosphocholine -> Linoleate + 1-(9Z,12Z-octadecadienoyl)-sn-glycero-3-phosphocholine + H+ in the cytop. H2O + 1,2-di-(9Z,12Z-octadecadienoyl)-sn-glycero-3-phosphocholine => 1-(9Z,12Z-octadecadienoyl)-sn-glycero-3-phosphocholine + H+ + Linoleate (EC 3.1.1.4), no gene assigned.
- 1-(9Z,12Z-octadecadienoyl)-sn-glycero-3-phosphocholine + Palmitoleoyl-CoA -> 1-(9Z,12Z-octadecadienoyl)-2-(9Z-hexadecenoyl)-sn-glycero-3-phosphocholine + CoA in the cytop. (9Z)-hexadecenoyl-CoA + 1-(9Z,12Z-octadecadienoyl)-sn-glycero-3-phosphocholine => CoA + 1-(9Z,12Z-octadecadienoyl)-2-(9Z-hexadecenoyl)-sn-glycero-3-phosphocholine, no gene assigned.
- 1-(9Z,12Z-octadecadienoyl)-2-(9Z-hexadecenoyl)-sn-glycero-3-phosphocholine + Oxygen + 2 H+ + Ferrocytochrome b5 -> 1-(9Z,12Z,15Z-octadecatrienoyl)-2-(9Z-hexadecenoyl)-sn-glycero-3-phosphocholine + 2 H2O + Ferricytochrome b5 in the cytop. Oxygen + 2 H+ + Ferrocytochrome b5 + 1-(9Z,12Z-octadecadienoyl)-2-(9Z-hexadecenoyl)-sn-glycero-3-phosphocholine => 2 H2O + Ferricytochrome b5 + 1-(9Z,12Z,15Z-octadecatrienoyl)-2-(9Z-hexadecenoyl)-sn-glycero-3-phosphocholine (EC 1.14.19.36), no gene assigned.
- 1-(9Z,12Z-octadecadienoyl)-sn-glycero-3-phosphocholine + Stearoyl-CoA -> 1-(9Z,12Z-octadecadienoyl)-2-octadecanoyl-sn-glycero-3-phosphocholine + CoA in the cytop. 1-(9Z,12Z-octadecadienoyl)-sn-glycero-3-phosphocholine + Stearoyl-CoA => CoA + 1-(9Z,12Z-octadecadienoyl)-2-octadecanoyl-sn-glycero-3-phosphocholine, no gene assigned.
- 1-(9Z,12Z-octadecadienoyl)-2-octadecanoyl-sn-glycero-3-phosphocholine + Oxygen + 2 H+ + Ferrocytochrome b5 -> 1-(9Z,12Z,15Z-octadecatrienoyl)-2-octadecanoyl-sn-glycero-3-phosphocholine + 2 H2O + Ferricytochrome b5 in the cytop. Oxygen + 2 H+ + Ferrocytochrome b5 + 1-(9Z,12Z-octadecadienoyl)-2-octadecanoyl-sn-glycero-3-phosphocholine => 2 H2O + Ferricytochrome b5 + 1-(9Z,12Z,15Z-octadecatrienoyl)-2-octadecanoyl-sn-glycero-3-phosphocholine (EC 1.14.19.36), no gene assigned.
- 1-(9Z,12Z-octadecadienoyl)-sn-glycero-3-phosphocholine + Palmitoyl-CoA -> CoA + 1-(9Z,12Z-octadecadienoyl)-2-hexadecanoyl-sn-glycero-3-phosphocholine in the cytop. 1-(9Z,12Z-octadecadienoyl)-sn-glycero-3-phosphocholine + Palmitoyl-CoA => CoA + 1-(9Z,12Z-octadecadienoyl)-2-hexadecanoyl-sn-glycero-3-phosphocholine, no gene assigned.
- 1-(9Z,12Z-octadecadienoyl)-2-hexadecanoyl-sn-glycero-3-phosphocholine + Oxygen + 2 H+ + Ferrocytochrome b5 -> 1-(9Z,12Z,15Z-octadecatrienoyl)-2-hexadecanoyl-sn-glycero-3-phosphocholine + 2 H2O + Ferricytochrome b5 in the cytop. Oxygen + 2 H+ + Ferrocytochrome b5 + 1-(9Z,12Z-octadecadienoyl)-2-hexadecanoyl-sn-glycero-3-phosphocholine => 2 H2O + Ferricytochrome b5 + 1-(9Z,12Z,15Z-octadecatrienoyl)-2-hexadecanoyl-sn-glycero-3-phosphocholine (EC 1.14.19.36), no gene assigned.
- 1-(9Z,12Z-octadecadienoyl)-sn-glycero-3-phosphocholine + (9Z,12Z,15Z)-Octadecatrienoyl-CoA -> 1-(9Z,12Z-octadecadienoyl)-2-(9Z,12Z,15Z-octadecatrienoyl)-sn-glycero-3-phosphocholine + CoA in the cytop. 1-(9Z,12Z-octadecadienoyl)-sn-glycero-3-phosphocholine + (9Z,12Z,15Z)-octadecatrienoyl-CoA => 1-(9Z,12Z-octadecadienoyl)-2-(9Z,12Z,15Z-octadecatrienoyl)-sn-glycero-3-phosphocholine + CoA, no gene assigned.
- 1-(9Z,12Z-octadecadienoyl)-2-(9Z,12Z,15Z-octadecatrienoyl)-sn-glycero-3-phosphocholine + H2O -> 2-(9Z,12Z,15Z-octadecatrienoyl)-sn-glycero-3-phosphocholine + Linoleate + H+ in the cytop. 1-(9Z,12Z-octadecadienoyl)-2-(9Z,12Z,15Z-octadecatrienoyl)-sn-glycero-3-phosphocholine + H2O => 2-(9Z,12Z,15Z-octadecatrienoyl)-sn-glycero-3-phosphocholine + H+ + Linoleate (EC 3.1.1.32), no gene assigned.
- 1-(9Z,12Z-octadecadienoyl)-sn-glycero-3-phosphocholine + Tetradecanoyl-CoA -> CoA + 1-(9Z,12Z-octadecadienoyl)-2-tetradecanoyl-sn-glycero-3-phosphocholine in the cytop. 1-(9Z,12Z-octadecadienoyl)-sn-glycero-3-phosphocholine + Tetradecanoyl-CoA => CoA + 1-(9Z,12Z-octadecadienoyl)-2-tetradecanoyl-sn-glycero-3-phosphocholine, no gene assigned.
- 1-(9Z,12Z-octadecadienoyl)-sn-glycero-3-phosphocholine + Oleoyl-CoA -> CoA + 1-(9Z,12Z-octadecadienoyl)-2-(9Z-octadecenoyl)-sn-glycero-3-phosphocholine in the cytop. 1-(9Z,12Z-octadecadienoyl)-sn-glycero-3-phosphocholine + (9Z)-octadecenoyl-CoA => CoA + 1-(9Z,12Z-octadecadienoyl)-2-(9Z-octadecenoyl)-sn-glycero-3-phosphocholine, no gene assigned.
- Oxygen + 1-(9Z,12Z-octadecadienoyl)-2-(9Z-octadecenoyl)-sn-glycero-3-phosphocholine + 2 H+ + Ferrocytochrome b5 -> 1-(9Z,12Z,15Z-octadecatrienoyl)-2-(9Z-octadecenoyl)-sn-glycero-3-phosphocholine + 2 H2O + Ferricytochrome b5 in the cytop. Oxygen + 2 H+ + Ferrocytochrome b5 + 1-(9Z,12Z-octadecadienoyl)-2-(9Z-octadecenoyl)-sn-glycero-3-phosphocholine => 2 H2O + Ferricytochrome b5 + 1-(9Z,12Z,15Z-octadecatrienoyl)-2-(9Z-octadecenoyl)-sn-glycero-3-phosphocholine (EC 1.14.19.36), no gene assigned.
- Oxygen + 1,2-di-(9Z,12Z-octadecadienoyl)-sn-glycero-3-phosphocholine + 2 H+ + Ferrocytochrome b5 -> 1-(9Z,12Z,15Z-octadecatrienoyl)-2-(9Z,12Z-octadecadienoyl)-sn-glycero-3-phosphocholine + 2 H2O + Ferricytochrome b5 in the cytop. Oxygen + 2 H+ + Ferrocytochrome b5 + 1,2-di-(9Z,12Z-octadecadienoyl)-sn-glycero-3-phosphocholine => 2 H2O + Ferricytochrome b5 + 1-(9Z,12Z,15Z-octadecatrienoyl)-2-(9Z,12Z-octadecadienoyl)-sn-glycero-3-phosphocholine (EC 1.14.19.36), no gene assigned.
- H2O + 1,2-di-(9Z,12Z-octadecadienoyl)-sn-glycero-3-phosphocholine -> 2-(9Z,12Z-octadecadienoyl)-sn-glycero-3-phosphocholine + Linoleate + H+ in the cytop. H2O + 1,2-di-(9Z,12Z-octadecadienoyl)-sn-glycero-3-phosphocholine => 2-(9Z,12Z-octadecadienoyl)-sn-glycero-3-phosphocholine + H+ + Linoleate (EC 3.1.1.32), no gene assigned.
- Oxygen + 1,2-di-(9Z,12Z-octadecadienoyl)-sn-glycero-3-phosphocholine + 2 H+ + Ferrocytochrome b5 -> 1-(6Z,9Z,12Z-octadecatrienoyl)-2-(9Z,12Z-octadecadienoyl)-sn-glycero-3-phosphocholine + 2 H2O + Ferricytochrome b5 in the cytop. Oxygen + 2 H+ + Ferrocytochrome b5 + 1,2-di-(9Z,12Z-octadecadienoyl)-sn-glycero-3-phosphocholine => 2 H2O + 1-(6Z,9Z,12Z-octadecatrienoyl)-2-(9Z,12Z-octadecadienoyl)-sn-glycero-3-phosphocholine + Ferricytochrome b5 (EC 1.14.19.47), no gene assigned.
- 1-(6Z,9Z,12Z-octadecatrienoyl)-2-(9Z,12Z-octadecadienoyl)-sn-glycero-3-phosphocholine + Oxygen + 2 H+ + Ferrocytochrome b5 -> 1,2-di-(6Z,9Z,12Z-octadecatrienoyl)-sn-glycero-3-phosphocholine + 2 H2O + Ferricytochrome b5 in the cytop. Oxygen + 1-(6Z,9Z,12Z-octadecatrienoyl)-2-(9Z,12Z-octadecadienoyl)-sn-glycero-3-phosphocholine + 2 H+ + Ferrocytochrome b5 => 2 H2O + 1,2-di-(6Z,9Z,12Z-octadecatrienoyl)-sn-glycero-3-phosphocholine + Ferricytochrome b5 (EC 1.14.19.47), no gene assigned.
- 1,2-di-(6Z,9Z,12Z-octadecatrienoyl)-sn-glycero-3-phosphocholine + H2O -> 2-(6Z,9Z,12Z-octadecatrienoyl)-sn-glycero-3-phosphocholine + H+ + (6Z,9Z,12Z)-Octadecatrienoic acid in the cytop. H2O + 1,2-di-(6Z,9Z,12Z-octadecatrienoyl)-sn-glycero-3-phosphocholine => 2-(6Z,9Z,12Z-octadecatrienoyl)-sn-glycero-3-phosphocholine + H+ + (6Z,9Z,12Z)-Octadecatrienoic acid (EC 3.1.1.32), no gene assigned.
- Oxygen + 1,2-di-(9Z,12Z-octadecadienoyl)-sn-glycero-3-phosphocholine + 2 H+ + Ferrocytochrome b5 -> 1-(9Z,12Z-octadecadienoyl)-2-(9Z,12Z,15Z-octadecatrienoyl)-sn-glycero-3-phosphocholine + 2 H2O + Ferricytochrome b5 in the cytop. Oxygen + 2 H+ + Ferrocytochrome b5 + 1,2-di-(9Z,12Z-octadecadienoyl)-sn-glycero-3-phosphocholine => 2 H2O + Ferricytochrome b5 + 1-(9Z,12Z-octadecadienoyl)-2-(9Z,12Z,15Z-octadecatrienoyl)-sn-glycero-3-phosphocholine (EC 1.14.19.36), no gene assigned.
- Oxygen + 1,2-di-(9Z,12Z-octadecadienoyl)-sn-glycero-3-phosphocholine + 2 H+ + Ferrocytochrome b5 -> 1-(9Z,12Z-octadecadienoyl)-2-(6Z,9Z,12Z-octadecatrienoyl)-sn-glycero-3-phosphocholine + 2 H2O + Ferricytochrome b5 in the cytop. Oxygen + 2 H+ + Ferrocytochrome b5 + 1,2-di-(9Z,12Z-octadecadienoyl)-sn-glycero-3-phosphocholine => 2 H2O + 1-(9Z,12Z-octadecadienoyl)-2-(6Z,9Z,12Z-octadecatrienoyl)-sn-glycero-3-phosphocholine + Ferricytochrome b5 (EC 1.14.19.47), no gene assigned.
- 1-(9Z,12Z-octadecadienoyl)-2-(6Z,9Z,12Z-octadecatrienoyl)-sn-glycero-3-phosphocholine + H2O -> 2-(6Z,9Z,12Z-octadecatrienoyl)-sn-glycero-3-phosphocholine + Linoleate + H+ in the cytop. H2O + 1-(9Z,12Z-octadecadienoyl)-2-(6Z,9Z,12Z-octadecatrienoyl)-sn-glycero-3-phosphocholine => 2-(6Z,9Z,12Z-octadecatrienoyl)-sn-glycero-3-phosphocholine + H+ + Linoleate (EC 3.1.1.32), no gene assigned.
- 1-(9Z,12Z-octadecadienoyl)-2-(6Z,9Z,12Z-octadecatrienoyl)-sn-glycero-3-phosphocholine + H2O -> 1-(9Z,12Z-octadecadienoyl)-sn-glycero-3-phosphocholine + H+ + (6Z,9Z,12Z)-Octadecatrienoic acid in the cytop. H2O + 1-(9Z,12Z-octadecadienoyl)-2-(6Z,9Z,12Z-octadecatrienoyl)-sn-glycero-3-phosphocholine => 1-(9Z,12Z-octadecadienoyl)-sn-glycero-3-phosphocholine + H+ + (6Z,9Z,12Z)-Octadecatrienoic acid (EC 3.1.1.4), no gene assigned.
- 1-tetradecanoyl-2-(9Z,12Z-octadecadienoyl)-sn-glycerol + CDP-choline -> CMP + H+ + 1-tetradecanoyl-2-(9Z,12Z-octadecadienoyl)-sn-glycero-3-phosphocholine in the cytop. 1,2-Diacyl-sn-glycerol + CDP-choline => CMP + H+ + Phosphatidylcholine (EC 2.7.8.2), no gene assigned.
- Oxygen + 2 H+ + 1-tetradecanoyl-2-(9Z,12Z-octadecadienoyl)-sn-glycero-3-phosphocholine + Ferrocytochrome b5 -> 2 H2O + 1-tetradecanoyl-2-(9Z,12Z,15Z-octadecatrienoyl)-sn-glycero-3-phosphocholine + Ferricytochrome b5 in the cytop. Oxygen + 2 H+ + Ferrocytochrome b5 + 1-tetradecanoyl-2-(9Z,12Z-octadecadienoyl)-sn-glycero-3-phosphocholine => 2 H2O + Ferricytochrome b5 + 1-tetradecanoyl-2-(9Z,12Z,15Z-octadecatrienoyl)-sn-glycero-3-phosphocholine (EC 1.14.19.36), no gene assigned.
- H2O + 1-tetradecanoyl-2-(9Z,12Z,15Z-octadecatrienoyl)-sn-glycero-3-phosphocholine -> 1-tetradecanoyl-sn-glycero-3-phosphocholine + H+ + (9Z,12Z,15Z)-Octadecatrienoic acid in the cytop. 1-tetradecanoyl-2-(9Z,12Z,15Z-octadecatrienoyl)-sn-glycero-3-phosphocholine + H2O => 1-tetradecanoyl-sn-glycero-3-phosphocholine + H+ + (9Z,12Z,15Z)-Octadecatrienoic acid (EC 3.1.1.4), no gene assigned.
- 1-tetradecanoyl-sn-glycero-3-phosphocholine + (9Z,12Z,15Z)-Octadecatrienoyl-CoA -> CoA + 1-tetradecanoyl-2-(9Z,12Z,15Z-octadecatrienoyl)-sn-glycero-3-phosphocholine in the cytop. (9Z,12Z,15Z)-octadecatrienoyl-CoA + 1-tetradecanoyl-sn-glycero-3-phosphocholine => 1-tetradecanoyl-2-(9Z,12Z,15Z-octadecatrienoyl)-sn-glycero-3-phosphocholine + CoA, no gene assigned.
- H2O + 1-tetradecanoyl-2-(9Z,12Z,15Z-octadecatrienoyl)-sn-glycero-3-phosphocholine -> 2-(9Z,12Z,15Z-octadecatrienoyl)-sn-glycero-3-phosphocholine + Tetradecanoic acid + H+ in the cytop. 1-tetradecanoyl-2-(9Z,12Z,15Z-octadecatrienoyl)-sn-glycero-3-phosphocholine + H2O => 2-(9Z,12Z,15Z-octadecatrienoyl)-sn-glycero-3-phosphocholine + H+ + Tetradecanoic acid (EC 3.1.1.32), no gene assigned.
- 1-tetradecanoyl-sn-glycero-3-phosphocholine + Tetradecanoyl-CoA <-> 1,2-ditetradecanoyl-sn-glycero-3-phosphocholine + CoA in the cytop. 1-Acyl-sn-glycero-3-phosphocholine + Acyl-CoA => CoA + Phosphatidylcholine (EC 2.3.1.23), no gene assigned.
- 1-tetradecanoyl-sn-glycero-3-phosphocholine + Linoleoyl-CoA -> CoA + 1-tetradecanoyl-2-(9Z,12Z-octadecadienoyl)-sn-glycero-3-phosphocholine in the cytop. 1-tetradecanoyl-sn-glycero-3-phosphocholine + Linoleoyl-CoA => CoA + 1-tetradecanoyl-2-(9Z,12Z-octadecadienoyl)-sn-glycero-3-phosphocholine, no gene assigned.
- 1,2-di-(9Z,12Z,15Z-octadecatrienoyl)-sn-glycerol + CDP-choline -> 1,2-di-(9Z,12Z,15Z-octadecatrienoyl)-sn-glycero-3-phosphocholine + CMP + H+ in the cytop. 1,2-Diacyl-sn-glycerol + CDP-choline => CMP + H+ + Phosphatidylcholine (EC 2.7.8.2), no gene assigned.
- 1-(9Z,12Z,15Z-octadecatrienoyl)-2-hexadecanoyl-sn-glycero-3-phosphoethanolamine + S-Adenosyl-L-methionine -> CPD-405 (hexadecanoate) ((9Z,12Z,15Z)-octadecatrienoate) + S-Adenosyl-L-homocysteine + H+ in the cytop. S-Adenosyl-L-methionine + Phosphatidylethanolamine => S-Adenosyl-L-homocysteine + H+ + Phosphatidyl-N-methylethanolamine (EC 2.1.1.17), no gene assigned.
- CPD-405 (hexadecanoate) ((9Z,12Z,15Z)-octadecatrienoate) + S-Adenosyl-L-methionine -> CPD-160 (hexadecanoate) ((9Z,12Z,15Z)-octadecatrienoate) + S-Adenosyl-L-homocysteine + H+ in the cytop. S-Adenosyl-L-methionine + Phosphatidyl-N-methylethanolamine => S-Adenosyl-L-homocysteine + H+ + Phosphatidyl-N-dimethylethanolamine (EC 2.1.1.71), no gene assigned.
- CPD-160 (hexadecanoate) ((9Z,12Z,15Z)-octadecatrienoate) + S-Adenosyl-L-methionine -> S-Adenosyl-L-homocysteine + 1-(9Z,12Z,15Z-octadecatrienoyl)-2-hexadecanoyl-sn-glycero-3-phosphocholine + H+ in the cytop. S-Adenosyl-L-methionine + Phosphatidyl-N-dimethylethanolamine => S-Adenosyl-L-homocysteine + H+ + Phosphatidylcholine (EC 2.1.1.71), no gene assigned.
- CDP-choline + 1-octadecanoyl-2-(9Z,12Z,15Z-octadecatrienoyl)-sn-glycerol -> CMP + H+ + 1-octadecanoyl-2-(9Z,12Z,15Z-octadecatrienoyl)-sn-glycero-3-phosphocholine in the cytop. 1,2-Diacyl-sn-glycerol + CDP-choline => CMP + H+ + Phosphatidylcholine (EC 2.7.8.2), no gene assigned.
- CDP-choline + 1-hexadecanoyl-2-(9Z,12Z-octadecadienoyl)-sn-glycerol -> CMP + H+ + 1-hexadecanoyl-2-(9Z,12Z-octadecadienoyl)-sn-glycero-3-phosphocholine in the cytop. 1,2-Diacyl-sn-glycerol + CDP-choline => CMP + H+ + Phosphatidylcholine (EC 2.7.8.2), no gene assigned.
- 1-(9Z,12Z-octadecadienoyl)-2-tetradecanoyl-sn-glycero-3-phosphoethanolamine + S-Adenosyl-L-methionine -> CPD-405 ((9Z,12Z)-octadecadienoate) (tetradecanoate) + S-Adenosyl-L-homocysteine + H+ in the cytop. S-Adenosyl-L-methionine + Phosphatidylethanolamine => S-Adenosyl-L-homocysteine + H+ + Phosphatidyl-N-methylethanolamine (EC 2.1.1.17), no gene assigned.
- CPD-405 ((9Z,12Z)-octadecadienoate) (tetradecanoate) + S-Adenosyl-L-methionine -> CPD-160 ((9Z,12Z)-octadecadienoate) (tetradecanoate) + S-Adenosyl-L-homocysteine + H+ in the cytop. S-Adenosyl-L-methionine + Phosphatidyl-N-methylethanolamine => S-Adenosyl-L-homocysteine + H+ + Phosphatidyl-N-dimethylethanolamine (EC 2.1.1.71), no gene assigned.
- CPD-160 ((9Z,12Z)-octadecadienoate) (tetradecanoate) + S-Adenosyl-L-methionine -> 1-tetradecanoyl-2-(9Z,12Z-octadecadienoyl)-sn-glycero-3-phosphocholine + H+ + S-Adenosyl-L-homocysteine in the cytop. S-Adenosyl-L-methionine + Phosphatidyl-N-dimethylethanolamine => S-Adenosyl-L-homocysteine + H+ + Phosphatidylcholine (EC 2.1.1.71), no gene assigned.
- 1-(9Z,12Z,15Z-octadecatrienoyl)-2-tetradecanoyl-sn-glycero-3-phosphoethanolamine + S-Adenosyl-L-methionine -> CPD-405 ((9Z,12Z,15Z)-octadecatrienoate) (tetradecanoate) + S-Adenosyl-L-homocysteine + H+ in the cytop. S-Adenosyl-L-methionine + Phosphatidylethanolamine => S-Adenosyl-L-homocysteine + H+ + Phosphatidyl-N-methylethanolamine (EC 2.1.1.17), no gene assigned.
- CPD-405 ((9Z,12Z,15Z)-octadecatrienoate) (tetradecanoate) + S-Adenosyl-L-methionine -> S-Adenosyl-L-homocysteine + CPD-160 ((9Z,12Z,15Z)-octadecatrienoate) (tetradecanoate) + H+ in the cytop. S-Adenosyl-L-methionine + Phosphatidyl-N-methylethanolamine => S-Adenosyl-L-homocysteine + H+ + Phosphatidyl-N-dimethylethanolamine (EC 2.1.1.71), no gene assigned.
- CPD-160 ((9Z,12Z,15Z)-octadecatrienoate) (tetradecanoate) + S-Adenosyl-L-methionine -> H+ + 1-tetradecanoyl-2-(9Z,12Z,15Z-octadecatrienoyl)-sn-glycero-3-phosphocholine + S-Adenosyl-L-homocysteine in the cytop. S-Adenosyl-L-methionine + Phosphatidyl-N-dimethylethanolamine => S-Adenosyl-L-homocysteine + H+ + Phosphatidylcholine (EC 2.1.1.71), no gene assigned.
- 1-(9Z-hexadecenoyl)-2-(9Z,12Z-octadecadienoyl)-sn-glycerol + CDP-choline -> 1-(9Z-hexadecenoyl)-2-(9Z,12Z-octadecadienoyl)-sn-glycero-3-phosphocholine + CMP + H+ in the cytop. 1,2-Diacyl-sn-glycerol + CDP-choline => CMP + H+ + Phosphatidylcholine (EC 2.7.8.2), no gene assigned.
- 1-(9Z-hexadecenoyl)-2-(9Z,12Z-octadecadienoyl)-sn-glycero-3-phosphocholine + Oxygen + 2 H+ + Ferrocytochrome b5 -> 1-(9Z-hexadecenoyl)-2-(9Z,12Z,15Z-octadecatrienoyl)-sn-glycero-3-phosphocholine + 2 H2O + Ferricytochrome b5 in the cytop. Oxygen + 2 H+ + Ferrocytochrome b5 + 1-(9Z-hexadecenoyl)-2-(9Z,12Z-octadecadienoyl)-sn-glycero-3-phosphocholine => 2 H2O + Ferricytochrome b5 + 1-(9Z-hexadecenoyl)-2-(9Z,12Z,15Z-octadecatrienoyl)-sn-glycero-3-phosphocholine (EC 1.14.19.36), no gene assigned.
- 1-(9Z-hexadecenoyl)-2-(9Z,12Z,15Z-octadecatrienoyl)-sn-glycero-3-phosphocholine + H2O -> 2-(9Z,12Z,15Z-octadecatrienoyl)-sn-glycero-3-phosphocholine + H+ + (9Z)-Hexadecenoic acid in the cytop. H2O + 1-(9Z-hexadecenoyl)-2-(9Z,12Z,15Z-octadecatrienoyl)-sn-glycero-3-phosphocholine => 2-(9Z,12Z,15Z-octadecatrienoyl)-sn-glycero-3-phosphocholine + H+ + (9Z)-Hexadecenoic acid (EC 3.1.1.32), no gene assigned.
- 1-(9Z-hexadecenoyl)-2-(9Z,12Z,15Z-octadecatrienoyl)-sn-glycero-3-phosphocholine + Oxygen + 2 H+ + Ferrocytochrome b5 -> 1-(9Z,12Z-hexadecadienoyl)-2-(9Z,12Z,15Z-octadecatrienoyl)-sn-glycero-3-phosphocholine + 2 H2O + Ferricytochrome b5 in the cytop. Oxygen + 2 H+ + Ferrocytochrome b5 + 1-(9Z-hexadecenoyl)-2-(9Z,12Z,15Z-octadecatrienoyl)-sn-glycero-3-phosphocholine => 2 H2O + 1-(9Z,12Z-hexadecadienoyl)-2-(9Z,12Z,15Z-octadecatrienoyl)-sn-glycero-3-phosphocholine + Ferricytochrome b5 (EC 1.14.19.23), no gene assigned.
- 1-(9Z,12Z-hexadecadienoyl)-2-(9Z,12Z,15Z-octadecatrienoyl)-sn-glycero-3-phosphocholine + H2O -> Hexadecanedioate + 2-(9Z,12Z,15Z-octadecatrienoyl)-sn-glycero-3-phosphocholine + H+ in the cytop. H2O + 1-(9Z,12Z-hexadecadienoyl)-2-(9Z,12Z,15Z-octadecatrienoyl)-sn-glycero-3-phosphocholine => 2-(9Z,12Z,15Z-octadecatrienoyl)-sn-glycero-3-phosphocholine + H+ + Hexadecanedioate (EC 3.1.1.32), no gene assigned.
- 1-(9Z-hexadecenoyl)-2-(9Z,12Z,15Z-octadecatrienoyl)-sn-glycero-3-phosphocholine + H2O -> 1-(9Z-hexadecenoyl)-sn-glycero-3-phosphocholine + H+ + (9Z,12Z,15Z)-Octadecatrienoic acid in the cytop. H2O + 1-(9Z-hexadecenoyl)-2-(9Z,12Z,15Z-octadecatrienoyl)-sn-glycero-3-phosphocholine => 1-(9Z-hexadecenoyl)-sn-glycero-3-phosphocholine + H+ + (9Z,12Z,15Z)-Octadecatrienoic acid (EC 3.1.1.4), no gene assigned.
- 1-(9Z-hexadecenoyl)-sn-glycero-3-phosphocholine + (9Z,12Z,15Z)-Octadecatrienoyl-CoA -> 1-(9Z-hexadecenoyl)-2-(9Z,12Z,15Z-octadecatrienoyl)-sn-glycero-3-phosphocholine + CoA in the cytop. (9Z,12Z,15Z)-octadecatrienoyl-CoA + 1-(9Z-hexadecenoyl)-sn-glycero-3-phosphocholine => CoA + 1-(9Z-hexadecenoyl)-2-(9Z,12Z,15Z-octadecatrienoyl)-sn-glycero-3-phosphocholine, no gene assigned.
- 1-(9Z-hexadecenoyl)-sn-glycero-3-phosphocholine + Linoleoyl-CoA -> CoA + 1-(9Z-hexadecenoyl)-2-(9Z,12Z-octadecadienoyl)-sn-glycero-3-phosphocholine in the cytop. 1-(9Z-hexadecenoyl)-sn-glycero-3-phosphocholine + Linoleoyl-CoA => CoA + 1-(9Z-hexadecenoyl)-2-(9Z,12Z-octadecadienoyl)-sn-glycero-3-phosphocholine, no gene assigned.
- 1-(9Z-hexadecenoyl)-sn-glycero-3-phosphocholine + Palmitoleoyl-CoA <-> 1,2-di-(9Z-hexadecenoyl)-sn-glycero-3-phosphocholine + CoA in the cytop. 1-Acyl-sn-glycero-3-phosphocholine + Acyl-CoA => CoA + Phosphatidylcholine (EC 2.3.1.23), no gene assigned.
- 1-(9Z,12Z,15Z-octadecatrienoyl)-2-tetradecanoyl-sn-glycerol + CDP-choline -> 1-(9Z,12Z,15Z-octadecatrienoyl)-2-tetradecanoyl-sn-glycero-3-phosphocholine + CMP + H+ in the cytop. 1,2-Diacyl-sn-glycerol + CDP-choline => CMP + H+ + Phosphatidylcholine (EC 2.7.8.2), no gene assigned.
- Oxygen + 2 H+ + 1,2-di-(9Z,12Z-octadecadienoyl)-sn-glycero-3-phospho-1D-myo-inositol + Ferrocytochrome b5 -> 1-(9Z,12Z-octadecadienoyl)-2-(9Z,12Z,15Z-octadecatrienoyl)-sn-glycero-3-phospho-1D-myo-inositol + 2 H2O + Ferricytochrome b5 in the cytop. 1,2-di-(9Z,12Z-octadecadienoyl)-sn-glycero-3-phospho-1D-myo-inositol + Oxygen + 2 H+ + Ferrocytochrome b5 => 1-(9Z,12Z-octadecadienoyl)-2-(9Z,12Z,15Z-octadecatrienoyl)-sn-glycero-3-phospho-1D-myo-inositol + 2 H2O + Ferricytochrome b5 (EC 1.14.19.36), no gene assigned.
- 1-(9Z,12Z-octadecadienoyl)-2-(9Z,12Z,15Z-octadecatrienoyl)-sn-glycero-3-phospho-1D-myo-inositol + Oxygen + 2 H+ + Ferrocytochrome b5 -> 2 H2O + 1,2-di-(9Z,12Z,15Z-octadecatrienoyl)-sn-glycero-3-phospho-1D-myo-inositol + Ferricytochrome b5 in the cytop. 1-(9Z,12Z-octadecadienoyl)-2-(9Z,12Z,15Z-octadecatrienoyl)-sn-glycero-3-phospho-1D-myo-inositol + Oxygen + 2 H+ + Ferrocytochrome b5 => 1,2-di-(9Z,12Z,15Z-octadecatrienoyl)-sn-glycero-3-phospho-1D-myo-inositol + 2 H2O + Ferricytochrome b5 (EC 1.14.19.36), no gene assigned.
- 1-(9Z,12Z,15Z-octadecatrienoyl)-2-(9Z-hexadecenoyl)-sn-glycerol + CDP-choline -> 1-(9Z,12Z,15Z-octadecatrienoyl)-2-(9Z-hexadecenoyl)-sn-glycero-3-phosphocholine + CMP + H+ in the cytop. 1,2-Diacyl-sn-glycerol + CDP-choline => CMP + H+ + Phosphatidylcholine (EC 2.7.8.2), no gene assigned.
- 1-(9Z,12Z,15Z-octadecatrienoyl)-2-(9Z,12Z-octadecadienoyl)-sn-glycerol + CDP-choline -> 1-(9Z,12Z,15Z-octadecatrienoyl)-2-(9Z,12Z-octadecadienoyl)-sn-glycero-3-phosphocholine + CMP + H+ in the cytop. 1,2-Diacyl-sn-glycerol + CDP-choline => CMP + H+ + Phosphatidylcholine (EC 2.7.8.2), no gene assigned.
- 1-hexadecanoyl-2-tetradecanoyl-sn-glycerol + CDP-choline -> CMP + H+ + 1-hexadecanoyl-2-tetradecanoyl-sn-glycero-3-phosphocholine in the cytop. 1,2-Diacyl-sn-glycerol + CDP-choline => CMP + H+ + Phosphatidylcholine (EC 2.7.8.2), no gene assigned.
- 1-(9Z,12Z-octadecadienoyl)-2-(9Z-octadecenoyl)-sn-glycero-3-phosphoethanolamine + S-Adenosyl-L-methionine -> CPD-405 ((9Z)-octadecenoate) ((9Z,12Z)-octadecadienoate) + S-Adenosyl-L-homocysteine + H+ in the cytop. S-Adenosyl-L-methionine + Phosphatidylethanolamine => S-Adenosyl-L-homocysteine + H+ + Phosphatidyl-N-methylethanolamine (EC 2.1.1.17), no gene assigned.
- CPD-405 ((9Z)-octadecenoate) ((9Z,12Z)-octadecadienoate) + S-Adenosyl-L-methionine -> CPD-160 ((9Z)-octadecenoate) ((9Z,12Z)-octadecadienoate) + S-Adenosyl-L-homocysteine + H+ in the cytop. S-Adenosyl-L-methionine + Phosphatidyl-N-methylethanolamine => S-Adenosyl-L-homocysteine + H+ + Phosphatidyl-N-dimethylethanolamine (EC 2.1.1.71), no gene assigned.
- CPD-160 ((9Z)-octadecenoate) ((9Z,12Z)-octadecadienoate) + S-Adenosyl-L-methionine -> 1-(9Z,12Z-octadecadienoyl)-2-(9Z-octadecenoyl)-sn-glycero-3-phosphocholine + H+ + S-Adenosyl-L-homocysteine in the cytop. S-Adenosyl-L-methionine + Phosphatidyl-N-dimethylethanolamine => S-Adenosyl-L-homocysteine + H+ + Phosphatidylcholine (EC 2.1.1.71), no gene assigned.
- 1-octadecanoyl-2-(9Z-octadecenoyl)-sn-glycero-3-phosphoethanolamine + S-Adenosyl-L-methionine -> CPD-405 ((9Z)-octadecenoate) (octadecanoate) + S-Adenosyl-L-homocysteine + H+ in the cytop. S-Adenosyl-L-methionine + Phosphatidylethanolamine => S-Adenosyl-L-homocysteine + H+ + Phosphatidyl-N-methylethanolamine (EC 2.1.1.17), no gene assigned.
- CPD-405 ((9Z)-octadecenoate) (octadecanoate) + S-Adenosyl-L-methionine -> S-Adenosyl-L-homocysteine + CPD-160 ((9Z)-octadecenoate) (octadecanoate) + H+ in the cytop. S-Adenosyl-L-methionine + Phosphatidyl-N-methylethanolamine => S-Adenosyl-L-homocysteine + H+ + Phosphatidyl-N-dimethylethanolamine (EC 2.1.1.71), no gene assigned.
- CPD-160 ((9Z)-octadecenoate) (octadecanoate) + S-Adenosyl-L-methionine -> H+ + S-Adenosyl-L-homocysteine + 1-octadecanoyl-2-(9Z-octadecenoyl)-sn-glycero-3-phosphocholine in the cytop. S-Adenosyl-L-methionine + Phosphatidyl-N-dimethylethanolamine => S-Adenosyl-L-homocysteine + H+ + Phosphatidylcholine (EC 2.1.1.71), no gene assigned.
- 1-(9Z,12Z-octadecadienoyl)-2-hexadecanoyl-sn-glycero-3-phosphoethanolamine + S-Adenosyl-L-methionine -> CPD-405 (hexadecanoate) ((9Z,12Z)-octadecadienoate) + S-Adenosyl-L-homocysteine + H+ in the cytop. S-Adenosyl-L-methionine + Phosphatidylethanolamine => S-Adenosyl-L-homocysteine + H+ + Phosphatidyl-N-methylethanolamine (EC 2.1.1.17), no gene assigned.